Path2Models BMID000000141106: Folate biosynthesis
Organism: Shewanella woodyi (strain ATCC 51908 / MS32)
27 reactions and 36 genes.
The model assigns no subsystems; reactions are grouped by the KEGG pathway of their KEGG reaction, so a group may be only a fragment of its pathway. Arrows are two-way because the pipeline did not curate directions.

- H(+) + NADH(2-) + folate ⇌ dihydrofolate(2-) + NAD(+) in the intracellular. dihydrofolate:NAD+ oxidoreductase (EC 1.5.1.3), encoded by Swoo_1009.
- H(+) + NADH(2-) + dihydrofolate(2-) ⇌ (6S)-5,6,7,8-tetrahydrofolate + NAD(+) in the intracellular. 5,6,7,8-tetrahydrofolate:NAD+ oxidoreductase (EC 1.5.1.3), encoded by Swoo_0378 or Swoo_1009.
- 2 H(+) + 2 NADH(2-) + folate ⇌ (6S)-5,6,7,8-tetrahydrofolate + 2 NAD(+) in the intracellular. 5,6,7,8-tetrahydrofolate:NAD+ oxidoreductase (EC 1.5.1.3), encoded by Swoo_1009.
- H(+) + dihydrofolate(2-) + NADPH ⇌ NADP(+) + (6S)-5,6,7,8-tetrahydrofolate in the intracellular. 5,6,7,8-tetrahydrofolate:NADP+ oxidoreductase (EC 1.5.1.3), encoded by Swoo_0378 or Swoo_1009 or MetaCyc_GI2C_1026_MONOMER.
- H(+) + NADPH + folate ⇌ dihydrofolate(2-) + NADP(+) in the intracellular. dihydrofolate:NADP+ oxidoreductase (EC 1.5.1.3), encoded by Swoo_1009.
- H(+) + dihydrofolate(2-) + ADP + phosphate ⇌ ATP + L-glutamate + 7,8-dihydropteroate in the intracellular. 7,8-dihydropteroate:L-glutamate ligase (ADP-forming) (EC 6.3.2.12, 6.3.2.17), encoded by Swoo_2983 or MetaCyc_GI2C_3081_MONOMER.
- 2-Amino-4-hydroxy-6-hydroxymethyl-7,8-dihydropteridine diphosphate + 4-aminobenzoate ⇌ diphosphate(3-) + 7,8-dihydropteroate in the intracellular. 2-amino-4-hydroxy-6-hydroxymethyl-7,8-dihydropteridine-diphosphate:4-aminobenzoate 2-amino-4-hydroxydihydropteridine-6-methenyltransferase (EC 2.5.1.15), encoded by Swoo_3567 or MetaCyc_GI2C_3684_MONOMER.
- H2O + 7,8-dihydropteroate ⇌ 4-aminobenzoate + 2-amino-6-(hydroxymethyl)-7,8-dihydropteridin-4-ol in the intracellular. 2-amino-4-hydroxy-6-hydroxymethyl-7,8-dihydropteridine:4-aminobenzoate 2-amino-4-hydroxydihydropteridine-6-methenyltransferase (EC 2.5.1.15), encoded by Swoo_3567.
- H(+) + 2-Amino-4-hydroxy-6-hydroxymethyl-7,8-dihydropteridine diphosphate + AMP ⇌ ATP + 2-amino-6-(hydroxymethyl)-7,8-dihydropteridin-4-ol in the intracellular. ATP:2-amino-4-hydroxy-6-hydroxymethyl-7,8-dihydropteridine 6'-pyrophosphotransferase (EC 2.7.6.3), encoded by Swoo_1160 or Swoo_3801 or MetaCyc_GI2C_1178_MONOMER or MetaCyc_GI2C_3933_MONOMER.
- 7,8-dihydroneopterin ⇌ glycolaldehyde + 2-amino-6-(hydroxymethyl)-7,8-dihydropteridin-4-ol in the intracellular. 2-amino-4-hydroxy-6-(D-erythro-1,2,3-trihydroxypropyl)-7,8-dihydropteridine glycolaldehyde-lyase (EC 4.1.2.25), encoded by Swoo_1159 or MetaCyc_GI2C_1177_MONOMER.
- H(+) + pyruvate + 4-aminobenzoate ⇌ 4-amino-4-deoxychorismate(1-) in the intracellular. 4-amino-4-deoxychorismate pyruvate-lyase (EC 4.1.3.38), encoded by Swoo_1980 or MetaCyc_GI2C_2026_MONOMER or MetaCyc_GI2C_2027_MONOMER.
- chorismate(2-) + L-glutamine zwitterion ⇌ 4-amino-4-deoxychorismate(1-) + L-glutamate in the intracellular. chorismate:L-glutamine aminotransferase (EC 2.6.1.85), encoded by Swoo_2226 or Swoo_4160 or MetaCyc_GI2C_2150_MONOMER or MetaCyc_GI2C_2279_MONOMER or MetaCyc_GI2C_2683_MONOMER.
- Tetrahydrofolyl-[Glu](n) + ATP + L-glutamate ⇌ Tetrahydrofolyl-[Glu](n) + ADP + phosphate in the intracellular. Tetrahydrofolyl-[Glu](n):L-glutamate gamma-ligase (ADP-forming) (EC 6.3.2.17), encoded by Swoo_2983.
- ATP + (6S)-5,6,7,8-tetrahydrofolate + L-glutamate ⇌ a tetrahydrofolate-glutamate + ADP + phosphate in the intracellular. Tetrahydrofolate:L-glutamate gamma-ligase (ADP-forming) (EC 6.3.2.17), encoded by Swoo_2983.
- H2O + GTP ⇌ diphosphate(3-) + cyclic pyranopterin monophosphate hydrate in the intracellular. GTP 8,9-lyase (cyclic pyranopterin monophosphate-forming) (EC 4.1.99.18), encoded by Swoo_0082 or Swoo_4791 or Swoo_4793.
- cyclic pyranopterin monophosphate hydrate + 2 a sulfur acceptor ⇌ Molybdopterin in the intracellular. R09395, encoded by Swoo_4789 or Swoo_4790.
- H2O + 7,8-dihydroneopterin 3'-triphosphate(4-) ⇌ H(+) + diphosphate(3-) + 7,8-dihydroneopterin 3'-phosphate(2-) in the intracellular. R04638 (EC 3.6.1.-, 3.6.1.n4), no gene assigned.
- phosphate + 7,8-dihydroneopterin ⇌ 7,8-dihydroneopterin 3'-phosphate(2-) + H2O in the intracellular. R04621 (EC 3.6.1.-), no gene assigned.
- 2 H(+) + 2 NADPH + folate ⇌ 2 NADP(+) + (6S)-5,6,7,8-tetrahydrofolate in the intracellular. 5,6,7,8-tetrahydrofolate:NADP+ oxidoreductase (EC 1.5.1.3), encoded by Swoo_1009.
- 3 H(+) + 7-cyano-7-deazaguanine + 2 NADPH ⇌ 7-ammoniomethyl-7-deazaguanine + 2 NADP(+) in the intracellular. 7-aminomethyl-7-carbaguanine:NADP+ oxidoreductase (EC 1.7.1.13), encoded by Swoo_3300 or MetaCyc_GI2C_3404_MONOMER.
- H(+) + H2O + 7,8-dihydroneopterin 3'-triphosphate(4-) ⇌ 2,5-Diamino-6-(5'-triphosphoryl-3',4'-trihydroxy-2'-oxopentyl)- amino-4-oxopyrimidine in the intracellular. 2-Amino-4-hydroxy-6-(erythro-1,2,3-trihydroxypropyl) dihydropteridine triphosphate hydrolase (EC 3.5.4.16), encoded by Swoo_4566.
- H(+) + triaminopyrimidine triphosphate ⇌ 2,5-Diamino-6-(5'-triphosphoryl-3',4'-trihydroxy-2'-oxopentyl)- amino-4-oxopyrimidine in the intracellular. 2,5-Diaminopyrimidine nucleoside triphosphate mutase (EC 3.5.4.16), encoded by Swoo_4566.
- H(+) + H2O + GTP ⇌ Formamidopyrimidine nucleoside triphosphate in the intracellular. GTP 8,9-hydrolase (EC 3.5.4.16), encoded by Swoo_4566.
- H2O + Formamidopyrimidine nucleoside triphosphate ⇌ 2 H(+) + formate + triaminopyrimidine triphosphate in the intracellular. formamidopyrimidine nucleoside triphosphate amidohydrolase (EC 3.5.4.16), encoded by Swoo_4566.
- 3 H2O + 7,8-dihydroneopterin 3'-triphosphate(4-) ⇌ 2 H(+) + 3 phosphate + 7,8-dihydroneopterin in the intracellular. 2-Amino-4-hydroxy-6-(erythro-1,2,3-trihydroxypropyl) dihydropteridine triphosphate phosphohydrolase (alkaline optimum) (EC 3.1.3.1), encoded by Swoo_0959 or Swoo_1207 or Swoo_1349 or Swoo_1350 or Swoo_4136.
- H(+) + 6-carboxy-5,6,7,8-tetrahydropterin ⇌ NH4(+) + 7-carboxy-7-deazaguanine in the intracellular. 6-carboxy-5,6,7,8-tetrahydropterin ammonia-lyase (EC 4.3.99.3), encoded by Swoo_2551.
- H(+) + H2O + 7-cyano-7-deazaguanine + ADP + phosphate ⇌ NH4(+) + ATP + 7-carboxy-7-deazaguanine in the intracellular. 7-carboxy-7-carbaguanine:ammonia ligase (ADP-forming) (EC 6.3.4.20), encoded by Swoo_2552.

Genes: Swoo_0378, Swoo_1009, MetaCyc_GI2C_1026_MONOMER, Swoo_2226, Swoo_4160, MetaCyc_GI2C_2150_MONOMER, MetaCyc_GI2C_2279_MONOMER, MetaCyc_GI2C_2683_MONOMER, Swoo_1980, MetaCyc_GI2C_2026_MONOMER, MetaCyc_GI2C_2027_MONOMER, Swoo_2983, MetaCyc_GI2C_3081_MONOMER, Swoo_3567, MetaCyc_GI2C_3684_MONOMER, Swoo_1160, Swoo_3801, MetaCyc_GI2C_1178_MONOMER, MetaCyc_GI2C_3933_MONOMER, Swoo_1159, MetaCyc_GI2C_1177_MONOMER, Swoo_4566, Swoo_0959, Swoo_1207, Swoo_1349, Swoo_1350, Swoo_4136, Swoo_0082, Swoo_4791, Swoo_4793, Swoo_4789, Swoo_4790, Swoo_2551, Swoo_2552, Swoo_3300, MetaCyc_GI2C_3404_MONOMER